A KEGG organism pathway
Organism: Ehrlichia chaffeensis Jax (Prokaryotes > Bacteria > Alphaproteobacteria > Ehrlichia)
Derived from the reference map by orthology, which does not show that the pathway is active here.
Only part of this genome's gene assignments is listed here.

Reactions
- L-Selenomethionine => Selenomethionyl-tRNA(Met). ATP + L-Selenomethionine + tRNA(Met) <=> AMP + Diphosphate + Selenomethionyl-tRNA(Met) (R04773, EC 6.1.1.10). Catalysed by methionyl-tRNA synthetase: metG (ECHJAX_0164).

Name of this pathway: Selenocompound metabolism - Ehrlichia chaffeensis Jax
KEGG pathway echj00450
Class: Metabolism > Metabolism of other amino acids
